One subsystem of Mus musculus (SchroederLabWSU/ecMMU1868-TPS), a genome-scale metabolic model of Mus musculus: 469 reactions and 75 genes (part 2 of 4).

140. UDP-Glucuronosyltransferase (UGT) cytosolic (cholic acid)
   Cholate + 0.0116328 prot_Q80X89 + Uridine-5'-Diphosphate-Glucuronate → Cholic acid-24glucuronide, CA-24G + Uridine Diphosphate  (cytoplasm)
   Genes: Ugt2a1

141. Cholic acid sulfotransferase
   Cholate + 3'-Phosphoadenylyl Sulfate + 4.61292 prot_P52843 → Cholic acid 3-sulfate + H+ + Adenosine 3,5-Bismonophosphate  (cytoplasm)
   Genes: Sult2a1

142. Cholic acid sulfotransferase
   Cholate + 3'-Phosphoadenylyl Sulfate + 116.612 prot_V9GWV0 → Cholic acid 3-sulfate + H+ + Adenosine 3,5-Bismonophosphate  (cytoplasm)
   Genes: Sult2a6

143. Cholic acid sulfotransferase
   Cholate + 3'-Phosphoadenylyl Sulfate + 5.94536 prot_D3Z6M7 → Cholic acid 3-sulfate + H+ + Adenosine 3,5-Bismonophosphate  (cytoplasm)
   Genes: Sult2a5

144. Cholic acid sulfotransferase
   Cholate + 3'-Phosphoadenylyl Sulfate + 10.3089 prot_D3Z1W5 → Cholic acid 3-sulfate + H+ + Adenosine 3,5-Bismonophosphate  (cytoplasm)
   Genes: Sult2a3

145. Cholic acid sulfotransferase
   Cholate + 3'-Phosphoadenylyl Sulfate + 5.94536 prot_D3Z6M7 → Cholic acid 3-sulfate + H+ + Adenosine 3,5-Bismonophosphate  (cytoplasm)
   Genes: Sult2a4

146. RE2112
   Cholate + H2O + NADP+ + 0.910841 prot_standard → Deoxycholate + H+ + NADPH + Oxygen  (cytoplasm)

147. Palmitoyl Coenzyme A Hydrolase
   Choloyl Coenzyme A + H2O + 0.0973861 prot_A0A1Y7VMZ4 → Cholate + CoA + H+  (cytoplasm)
   Genes: Acot3

148. Palmitoyl Coenzyme A Hydrolase
   Choloyl Coenzyme A + H2O + 0.145091 prot_Q91X34 → Cholate + CoA + H+  (cytoplasm)
   Genes: Baat

149. Palmitoyl Coenzyme A Hydrolase
   Choloyl Coenzyme A + H2O + 0.0369985 prot_G3UXJ8 → Cholate + CoA + H+  (cytoplasm)
   Genes: Acot8

150. Choloyl-CoA:glycine N-choloyltransferase Bile acid biosynthesis / Taurine and hypotaurine metabolism EC:2.3.1.65
   Choloyl Coenzyme A + Glycine + 0.145091 prot_Q91X34 → CoA + Glycocholate  (cytoplasm)
   Genes: Baat

151. Glycocholic acid sulfotransferase
   Glycocholate + 3'-Phosphoadenylyl Sulfate + 4.61292 prot_P52843 → Glycocholic acid 3-sulfate + H+ + Adenosine 3,5-Bismonophosphate  (cytoplasm)
   Genes: Sult2a1

152. Glycocholic acid sulfotransferase
   Glycocholate + 3'-Phosphoadenylyl Sulfate + 116.612 prot_V9GWV0 → Glycocholic acid 3-sulfate + H+ + Adenosine 3,5-Bismonophosphate  (cytoplasm)
   Genes: Sult2a6

153. Glycocholic acid sulfotransferase
   Glycocholate + 3'-Phosphoadenylyl Sulfate + 4.36418 prot_D3Z6M7 → Glycocholic acid 3-sulfate + H+ + Adenosine 3,5-Bismonophosphate  (cytoplasm)
   Genes: Sult2a5

154. Glycocholic acid sulfotransferase
   Glycocholate + 3'-Phosphoadenylyl Sulfate + 10.3089 prot_D3Z1W5 → Glycocholic acid 3-sulfate + H+ + Adenosine 3,5-Bismonophosphate  (cytoplasm)
   Genes: Sult2a3

155. Glycocholic acid sulfotransferase
   Glycocholate + 3'-Phosphoadenylyl Sulfate + 4.36418 prot_D3Z6M7 → Glycocholic acid 3-sulfate + H+ + Adenosine 3,5-Bismonophosphate  (cytoplasm)
   Genes: Sult2a4

156. Choloyl-CoA:glycine N-choloyltransferase Bile acid biosynthesis / Taurine and hypotaurine metabolism EC:2.3.1.65 (reversible)
   CoA + Glycocholate + 0.145091 prot_Q91X34 → Choloyl Coenzyme A + Glycine  (cytoplasm)
   Genes: Baat

157. Bile Acid-CoA:Amino Acid N-Acyltransferase
   Lithocholate + ATP + Glycine + 0.145091 prot_Q91X34 → Glycolithocholate + AMP + H+ + Diphosphate  (cytoplasm)
   Genes: Baat

158. Formation of Sulfoglycolithocholate
   Glycolithocholate + 3'-Phosphoadenylyl Sulfate + 4.61292 prot_P52843 → Sulfoglycolithocholate + H+ + Adenosine 3,5-Bismonophosphate  (cytoplasm)
   Genes: Sult2a1

159. Steryl-Sulfatase
   Sulfoglycolithocholate + H2O + 0.416613 prot_A0AAA9WWD8 → Glycolithocholate + H+ + Sulfate  (cytoplasm)
   Genes: Sts

160. Formation of Sulfoglycolithocholate
   Glycolithocholate + 3'-Phosphoadenylyl Sulfate + 116.612 prot_V9GWV0 → Sulfoglycolithocholate + H+ + Adenosine 3,5-Bismonophosphate  (cytoplasm)
   Genes: Sult2a6

161. Formation of Sulfoglycolithocholate
   Glycolithocholate + 3'-Phosphoadenylyl Sulfate + 5.94536 prot_D3Z6M7 → Sulfoglycolithocholate + H+ + Adenosine 3,5-Bismonophosphate  (cytoplasm)
   Genes: Sult2a5

162. Formation of Sulfoglycolithocholate
   Glycolithocholate + 3'-Phosphoadenylyl Sulfate + 10.3089 prot_D3Z1W5 → Sulfoglycolithocholate + H+ + Adenosine 3,5-Bismonophosphate  (cytoplasm)
   Genes: Sult2a3

163. Formation of Sulfoglycolithocholate
   Glycolithocholate + 3'-Phosphoadenylyl Sulfate + 5.94536 prot_D3Z6M7 → Sulfoglycolithocholate + H+ + Adenosine 3,5-Bismonophosphate  (cytoplasm)
   Genes: Sult2a4

164. Taurodeoxycholic acid sulfotransferase
   3'-Phosphoadenylyl Sulfate + 4.61292 prot_P52843 + Taurodeoxycholic Acid → H+ + Adenosine 3,5-Bismonophosphate + Taurodeoxycholic acid 3-sulfate  (cytoplasm)
   Genes: Sult2a1

165. Taurodeoxycholic acid sulfotransferase
   3'-Phosphoadenylyl Sulfate + 116.612 prot_V9GWV0 + Taurodeoxycholic Acid → H+ + Adenosine 3,5-Bismonophosphate + Taurodeoxycholic acid 3-sulfate  (cytoplasm)
   Genes: Sult2a6

166. Taurodeoxycholic acid sulfotransferase
   3'-Phosphoadenylyl Sulfate + 5.55639 prot_D3Z6M7 + Taurodeoxycholic Acid → H+ + Adenosine 3,5-Bismonophosphate + Taurodeoxycholic acid 3-sulfate  (cytoplasm)
   Genes: Sult2a5

167. Taurodeoxycholic acid sulfotransferase
   3'-Phosphoadenylyl Sulfate + 9.89624 prot_D3Z1W5 + Taurodeoxycholic Acid → H+ + Adenosine 3,5-Bismonophosphate + Taurodeoxycholic acid 3-sulfate  (cytoplasm)
   Genes: Sult2a3

168. Taurodeoxycholic acid sulfotransferase
   3'-Phosphoadenylyl Sulfate + 5.55639 prot_D3Z6M7 + Taurodeoxycholic Acid → H+ + Adenosine 3,5-Bismonophosphate + Taurodeoxycholic acid 3-sulfate  (cytoplasm)
   Genes: Sult2a4

169. Taurochenodeoxycholic acid 6alpha-hydroxylase
   NADPH + Oxygen + 0.13059 prot_D3Z707 + Taurochenodeoxycholate → H2O + NADP+ + Taurohyocholic acid; N-(3alpha,6alpha,7alpha-Trihydroxy-5beta-cholan-24-oyl)taurine  (cytoplasm)
   Genes: Cyp3a25

170. Taurochenodeoxycholic acid 6alpha-hydroxylase
   NADPH + Oxygen + 0.526455 prot_Q3UW87 + Taurochenodeoxycholate → H2O + NADP+ + Taurohyocholic acid; N-(3alpha,6alpha,7alpha-Trihydroxy-5beta-cholan-24-oyl)taurine  (cytoplasm)
   Genes: Cyp3a13

171. Taurochenodeoxycholic acid 6alpha-hydroxylase
   NADPH + Oxygen + 0.357375 prot_Q2KHL4 + Taurochenodeoxycholate → H2O + NADP+ + Taurohyocholic acid; N-(3alpha,6alpha,7alpha-Trihydroxy-5beta-cholan-24-oyl)taurine  (cytoplasm)
   Genes: Cyp3a16

172. Taurochenodeoxycholic acid 6alpha-hydroxylase
   NADPH + Oxygen + 3.34191 prot_Q9EQW4 + Taurochenodeoxycholate → H2O + NADP+ + Taurohyocholic acid; N-(3alpha,6alpha,7alpha-Trihydroxy-5beta-cholan-24-oyl)taurine  (cytoplasm)
   Genes: Cyp3a44

173. Taurochenodeoxycholic acid 6alpha-hydroxylase
   NADPH + Oxygen + 0.304686 prot_Q3UEN8 + Taurochenodeoxycholate → H2O + NADP+ + Taurohyocholic acid; N-(3alpha,6alpha,7alpha-Trihydroxy-5beta-cholan-24-oyl)taurine  (cytoplasm)
   Genes: Cyp3a11

174. Taurochenodeoxycholic acid 6alpha-hydroxylase
   NADPH + Oxygen + 0.228801 prot_A0A0G2JE14 + Taurochenodeoxycholate → H2O + NADP+ + Taurohyocholic acid; N-(3alpha,6alpha,7alpha-Trihydroxy-5beta-cholan-24-oyl)taurine  (cytoplasm)
   Genes: Cyp3a59

175. Taurochenodeoxycholic acid 6alpha-hydroxylase
   NADPH + Oxygen + 1.23229 prot_D3YYZ0 + Taurochenodeoxycholate → H2O + NADP+ + Taurohyocholic acid; N-(3alpha,6alpha,7alpha-Trihydroxy-5beta-cholan-24-oyl)taurine  (cytoplasm)
   Genes: Cyp3a57

176. Taurochenodeoxycholic acid 6alpha-hydroxylase
   NADPH + Oxygen + 0.224103 prot_Q9JMA7 + Taurochenodeoxycholate → H2O + NADP+ + Taurohyocholic acid; N-(3alpha,6alpha,7alpha-Trihydroxy-5beta-cholan-24-oyl)taurine  (cytoplasm)
   Genes: Cyp3a41b

177. Taurochenodeoxycholic acid sulfotransferase
   3'-Phosphoadenylyl Sulfate + 4.61292 prot_P52843 + Taurochenodeoxycholate → H+ + Adenosine 3,5-Bismonophosphate + Taurochenodeoxycholic acid 3-sulfate  (cytoplasm)
   Genes: Sult2a1

178. Taurochenodeoxycholic acid sulfotransferase
   3'-Phosphoadenylyl Sulfate + 116.612 prot_V9GWV0 + Taurochenodeoxycholate → H+ + Adenosine 3,5-Bismonophosphate + Taurochenodeoxycholic acid 3-sulfate  (cytoplasm)
   Genes: Sult2a6

179. Taurochenodeoxycholic acid sulfotransferase
   3'-Phosphoadenylyl Sulfate + 5.70071 prot_D3Z6M7 + Taurochenodeoxycholate → H+ + Adenosine 3,5-Bismonophosphate + Taurochenodeoxycholic acid 3-sulfate  (cytoplasm)
   Genes: Sult2a5

180. Taurochenodeoxycholic acid sulfotransferase
   3'-Phosphoadenylyl Sulfate + 10.3089 prot_D3Z1W5 + Taurochenodeoxycholate → H+ + Adenosine 3,5-Bismonophosphate + Taurochenodeoxycholic acid 3-sulfate  (cytoplasm)
   Genes: Sult2a3

181. Taurochenodeoxycholic acid sulfotransferase
   3'-Phosphoadenylyl Sulfate + 5.70071 prot_D3Z6M7 + Taurochenodeoxycholate → H+ + Adenosine 3,5-Bismonophosphate + Taurochenodeoxycholic acid 3-sulfate  (cytoplasm)
   Genes: Sult2a4

182. Palmitoyl Coenzyme A Hydrolase
   H2O + Propanoyl Coenzyme A + 0.145987 prot_B2RTE4 → CoA + H+ + Propionate  (cytoplasm)
   Genes: Acot6

183. Palmitoyl Coenzyme A Hydrolase (reversible)
   CoA + H+ + Propionate + 2.2335 prot_B2RTE4 → H2O + Propanoyl Coenzyme A  (cytoplasm)
   Genes: Acot6

184. Palmitoyl Coenzyme A Hydrolase
   H2O + Propanoyl Coenzyme A + 0.0973861 prot_A0A1Y7VMZ4 → CoA + H+ + Propionate  (cytoplasm)
   Genes: Acot3

185. Palmitoyl Coenzyme A Hydrolase (reversible)
   CoA + H+ + Propionate + 0.565396 prot_A0A1Y7VMZ4 → H2O + Propanoyl Coenzyme A  (cytoplasm)
   Genes: Acot3

186. Palmitoyl Coenzyme A Hydrolase
   H2O + Propanoyl Coenzyme A + 0.145091 prot_Q91X34 → CoA + H+ + Propionate  (cytoplasm)
   Genes: Baat

187. Palmitoyl Coenzyme A Hydrolase (reversible)
   CoA + H+ + Propionate + 0.145091 prot_Q91X34 → H2O + Propanoyl Coenzyme A  (cytoplasm)
   Genes: Baat

188. RE1807 (reversible)
   3Alpha,7Alpha-Dihydroxy-5Beta-Cholestanate + 2 H+ + NADPH + 0.910841 prot_standard → H2O + NADP+ + 3Alpha,7Alpha-Dihydroxy-5Beta-Cholestan-26-Al  (cytoplasm)

189. 3Alpha, 7Alpha-Dihydroxy-5Beta-Cholestan-26-Al:NAD+ Oxidoreductase Bile Acid Biosynthesis
   H2O + NAD+ + 5.12172 prot_B1ATI0 + 3Alpha,7Alpha-Dihydroxy-5Beta-Cholestan-26-Al → 3Alpha,7Alpha-Dihydroxy-5Beta-Cholestanate + 2 H+ + NADH  (cytoplasm)
   Genes: Aldh3a2

190. 3Alpha, 7Alpha-Dihydroxy-5Beta-Cholestan-26-Al:NAD+ Oxidoreductase Bile Acid Biosynthesis (reversible)
   3Alpha,7Alpha-Dihydroxy-5Beta-Cholestanate + 2 H+ + NADH + 99.132 prot_B1ATI0 → H2O + NAD+ + 3Alpha,7Alpha-Dihydroxy-5Beta-Cholestan-26-Al  (cytoplasm)
   Genes: Aldh3a2

191. 3Alpha, 7Alpha-Dihydroxy-5Beta-Cholestan-26-Al:NAD+ Oxidoreductase Bile Acid Biosynthesis
   H2O + NAD+ + 0.191847 prot_A0A0G2JF60 + 3Alpha,7Alpha-Dihydroxy-5Beta-Cholestan-26-Al → 3Alpha,7Alpha-Dihydroxy-5Beta-Cholestanate + 2 H+ + NADH  (cytoplasm)
   Genes: Aldh2

192. 3Alpha, 7Alpha-Dihydroxy-5Beta-Cholestan-26-Al:NAD+ Oxidoreductase Bile Acid Biosynthesis (reversible)
   3Alpha,7Alpha-Dihydroxy-5Beta-Cholestanate + 2 H+ + NADH + 0.35028 prot_A0A0G2JF60 → H2O + NAD+ + 3Alpha,7Alpha-Dihydroxy-5Beta-Cholestan-26-Al  (cytoplasm)
   Genes: Aldh2

193. 3Alpha, 7Alpha-Dihydroxy-5Beta-Cholestan-26-Al:NAD+ Oxidoreductase Bile Acid Biosynthesis
   H2O + NAD+ + 0.236844 prot_Q9CZS1 + 3Alpha,7Alpha-Dihydroxy-5Beta-Cholestan-26-Al → 3Alpha,7Alpha-Dihydroxy-5Beta-Cholestanate + 2 H+ + NADH  (cytoplasm)
   Genes: Aldh1b1

194. 3Alpha, 7Alpha-Dihydroxy-5Beta-Cholestan-26-Al:NAD+ Oxidoreductase Bile Acid Biosynthesis (reversible)
   3Alpha,7Alpha-Dihydroxy-5Beta-Cholestanate + 2 H+ + NADH + 0.236844 prot_Q9CZS1 → H2O + NAD+ + 3Alpha,7Alpha-Dihydroxy-5Beta-Cholestan-26-Al  (cytoplasm)
   Genes: Aldh1b1

195. 3Alpha, 7Alpha-Dihydroxy-5Beta-Cholestan-26-Al:NAD+ Oxidoreductase Bile Acid Biosynthesis
   H2O + NAD+ + 0.2203 prot_A7VL18 + 3Alpha,7Alpha-Dihydroxy-5Beta-Cholestan-26-Al → 3Alpha,7Alpha-Dihydroxy-5Beta-Cholestanate + 2 H+ + NADH  (cytoplasm)
   Genes: Aldh9a1

196. 3Alpha, 7Alpha-Dihydroxy-5Beta-Cholestan-26-Al:NAD+ Oxidoreductase Bile Acid Biosynthesis (reversible)
   3Alpha,7Alpha-Dihydroxy-5Beta-Cholestanate + 2 H+ + NADH + 0.2203 prot_A7VL18 → H2O + NAD+ + 3Alpha,7Alpha-Dihydroxy-5Beta-Cholestan-26-Al  (cytoplasm)
   Genes: Aldh9a1

197. 3Alpha, 7Alpha-Dihydroxy-5Beta-Cholestan-26-Al:NAD+ Oxidoreductase Bile Acid Biosynthesis
   H2O + NAD+ + 0.0135648 prot_E9Q1G1 + 3Alpha,7Alpha-Dihydroxy-5Beta-Cholestan-26-Al → 3Alpha,7Alpha-Dihydroxy-5Beta-Cholestanate + 2 H+ + NADH  (cytoplasm)
   Genes: Aldh7a1

198. 3Alpha, 7Alpha-Dihydroxy-5Beta-Cholestan-26-Al:NAD+ Oxidoreductase Bile Acid Biosynthesis (reversible)
   3Alpha,7Alpha-Dihydroxy-5Beta-Cholestanate + 2 H+ + NADH + 0.0135648 prot_E9Q1G1 → H2O + NAD+ + 3Alpha,7Alpha-Dihydroxy-5Beta-Cholestan-26-Al  (cytoplasm)
   Genes: Aldh7a1

199. Alcohol dehydrogenase Bile acid biosynthesis EC:1.1.1.1 (reversible)
   H+ + NADH + 5.29417 prot_E0CXV3 + 3Alpha,7Alpha-Dihydroxy-5Beta-Cholestan-26-Al → NAD+ + 5Beta-Cholestane-3Alpha,7Alpha,26-Triol  (cytoplasm)
   Genes: Adh1

200. Alcohol dehydrogenase Bile acid biosynthesis EC:1.1.1.1
   NAD+ + 2.01884 prot_A0A1D5RMB0 + 5Beta-Cholestane-3Alpha,7Alpha,26-Triol → H+ + NADH + 3Alpha,7Alpha-Dihydroxy-5Beta-Cholestan-26-Al  (cytoplasm)
   Genes: Adh6b

201. Alcohol dehydrogenase Bile acid biosynthesis EC:1.1.1.1 (reversible)
   H+ + NADH + 1.8373 prot_A0A1D5RMB0 + 3Alpha,7Alpha-Dihydroxy-5Beta-Cholestan-26-Al → NAD+ + 5Beta-Cholestane-3Alpha,7Alpha,26-Triol  (cytoplasm)
   Genes: Adh6b

202. Alcohol dehydrogenase Bile acid biosynthesis EC:1.1.1.1
   NAD+ + 0.0515736 prot_Q3UMM7 + 5Beta-Cholestane-3Alpha,7Alpha,26-Triol → H+ + NADH + 3Alpha,7Alpha-Dihydroxy-5Beta-Cholestan-26-Al  (cytoplasm)
   Genes: Adh7

203. Alcohol dehydrogenase Bile acid biosynthesis EC:1.1.1.1 (reversible)
   H+ + NADH + 0.0515736 prot_Q3UMM7 + 3Alpha,7Alpha-Dihydroxy-5Beta-Cholestan-26-Al → NAD+ + 5Beta-Cholestane-3Alpha,7Alpha,26-Triol  (cytoplasm)
   Genes: Adh7

204. Alcohol dehydrogenase Bile acid biosynthesis EC:1.1.1.1
   NAD+ + 5.4916 prot_A0A0G2JDX2 + 5Beta-Cholestane-3Alpha,7Alpha,26-Triol → H+ + NADH + 3Alpha,7Alpha-Dihydroxy-5Beta-Cholestan-26-Al  (cytoplasm)
   Genes: Adh5

205. Alcohol dehydrogenase Bile acid biosynthesis EC:1.1.1.1 (reversible)
   H+ + NADH + 46.7476 prot_A0A0G2JDX2 + 3Alpha,7Alpha-Dihydroxy-5Beta-Cholestan-26-Al → NAD+ + 5Beta-Cholestane-3Alpha,7Alpha,26-Triol  (cytoplasm)
   Genes: Adh5

206. Alcohol dehydrogenase Bile acid biosynthesis EC:1.1.1.1
   NAD+ + 0.216731 prot_Q496S1 + 5Beta-Cholestane-3Alpha,7Alpha,26-Triol → H+ + NADH + 3Alpha,7Alpha-Dihydroxy-5Beta-Cholestan-26-Al  (cytoplasm)
   Genes: Adh4

207. Alcohol dehydrogenase Bile acid biosynthesis EC:1.1.1.1 (reversible)
   H+ + NADH + 0.199591 prot_Q496S1 + 3Alpha,7Alpha-Dihydroxy-5Beta-Cholestan-26-Al → NAD+ + 5Beta-Cholestane-3Alpha,7Alpha,26-Triol  (cytoplasm)
   Genes: Adh4

208. RE1826
   H+ + NADPH + Oxygen + 0.910841 prot_standard + 5Beta-Cholestane-3Alpha,7Alpha-Diol → 5Beta-Cholestane-3Alpha,7Alpha,27-Triol + H2O + NADP+  (cytoplasm)

209. 3alpha,7alpha-Dihydroxy-5beta-cholestane:NADP+ oxidoreductase (B-specific); 3alpha,7alpha-Dihydroxy-5beta-cholestane:NADP+ oxidoreductase Bile acid biosynthesis EC:1.1.1.50
   NADP+ + 111.258 prot_A0A1Y7VNR7 + 5Beta-Cholestane-3Alpha,7Alpha-Diol → H+ + NADPH + 7Alpha-Hydroxy-5Beta-Cholestan-3-One  (cytoplasm)
   Genes: Akr1c6

210. 3alpha,7alpha-Dihydroxy-5beta-cholestane:NADP+ oxidoreductase (B-specific); 3alpha,7alpha-Dihydroxy-5beta-cholestane:NADP+ oxidoreductase Bile acid biosynthesis EC:1.1.1.50 (reversible)
   H+ + NADPH + 197.483 prot_A0A1Y7VNR7 + 7Alpha-Hydroxy-5Beta-Cholestan-3-One → NADP+ + 5Beta-Cholestane-3Alpha,7Alpha-Diol  (cytoplasm)
   Genes: Akr1c6

211. UDP-Glucuronosyltransferase (UGT) (cholic acid)
   Cholate [endoplasmic_reticulum] + 0.0116328 prot_Q80X89 [cytoplasm] + Uridine-5'-Diphosphate-Glucuronate [endoplasmic_reticulum] → Cholic acid-24glucuronide, CA-24G [endoplasmic_reticulum] + Uridine Diphosphate [endoplasmic_reticulum]
   Genes: Ugt2a1

212. UDP-Glucuronosyltransferase (UGT) (chenodeoxycholic acid)
   Chenodeoxycholate [endoplasmic_reticulum] + 0.0116948 prot_P70691 [cytoplasm] + Uridine-5'-Diphosphate-Glucuronate [endoplasmic_reticulum] → Chenodeoxycholic acid-24glucuronide, CDCA-24G [endoplasmic_reticulum] + Uridine Diphosphate [endoplasmic_reticulum]
   Genes: Ugt1a2

213. UDP-Glucuronosyltransferase (UGT) (chenodeoxycholic acid)
   Chenodeoxycholate [endoplasmic_reticulum] + 0.0116328 prot_Q80X89 [cytoplasm] + Uridine-5'-Diphosphate-Glucuronate [endoplasmic_reticulum] → Chenodeoxycholic acid-24glucuronide, CDCA-24G [endoplasmic_reticulum] + Uridine Diphosphate [endoplasmic_reticulum]
   Genes: Ugt2a1

214. UDP-Glucuronosyltransferase (UGT) (chenodeoxycholic acid)
   Chenodeoxycholate [endoplasmic_reticulum] + 0.0118566 prot_Q8BWQ1 [cytoplasm] + Uridine-5'-Diphosphate-Glucuronate [endoplasmic_reticulum] → Chenodeoxycholic acid-24glucuronide, CDCA-24G [endoplasmic_reticulum] + Uridine Diphosphate [endoplasmic_reticulum]
   Genes: Ugt2a3

215. UDP-Glucuronosyltransferase (UGT) ER (chenodeoxycholic acid)
   Chenodeoxycholate [endoplasmic_reticulum] + 0.0117464 prot_Q3UEI8 [cytoplasm] + Uridine-5'-Diphosphate-Glucuronate [endoplasmic_reticulum] → Chenodeoxycholic acid-3glucuronide, CDCA-3G [endoplasmic_reticulum] + Uridine Diphosphate [endoplasmic_reticulum]
   Genes: Ugt2b35

216. UDP-Glucuronosyltransferase (UGT) ER (chenodeoxycholic acid)
   Chenodeoxycholate [endoplasmic_reticulum] + 0.0113713 prot_B7ZP03 [cytoplasm] + Uridine-5'-Diphosphate-Glucuronate [endoplasmic_reticulum] → Chenodeoxycholic acid-3glucuronide, CDCA-3G [endoplasmic_reticulum] + Uridine Diphosphate [endoplasmic_reticulum]
   Genes: Ugt2b36

217. UDP-Glucuronosyltransferase (UGT) ER (chenodeoxycholic acid)
   Chenodeoxycholate [endoplasmic_reticulum] + 0.0116328 prot_Q80X89 [cytoplasm] + Uridine-5'-Diphosphate-Glucuronate [endoplasmic_reticulum] → Chenodeoxycholic acid-3glucuronide, CDCA-3G [endoplasmic_reticulum] + Uridine Diphosphate [endoplasmic_reticulum]
   Genes: Ugt2a1

218. UDP-Glucuronosyltransferase (UGT) ER (chenodeoxycholic acid)
   Chenodeoxycholate [endoplasmic_reticulum] + 0.0118566 prot_Q8BWQ1 [cytoplasm] + Uridine-5'-Diphosphate-Glucuronate [endoplasmic_reticulum] → Chenodeoxycholic acid-3glucuronide, CDCA-3G [endoplasmic_reticulum] + Uridine Diphosphate [endoplasmic_reticulum]
   Genes: Ugt2a3

219. Cholesterol 25-hydroxylase
   Cholesterol [endoplasmic_reticulum] + H+ [endoplasmic_reticulum] + NADPH [endoplasmic_reticulum] + Oxygen [endoplasmic_reticulum] + 23.9878 prot_Q9Z0F5 [cytoplasm] → H2O [endoplasmic_reticulum] + NADP+ [endoplasmic_reticulum] + 25-Hydroxycholesterol [endoplasmic_reticulum]
   Genes: Ch25h

220. Oxysterol 7alpha-hydroxylase, EC 1.14.13.100
   H+ [endoplasmic_reticulum] + NADPH [endoplasmic_reticulum] + Oxygen [endoplasmic_reticulum] + 408.805 prot_Q3TA21 [cytoplasm] + 25-Hydroxycholesterol [endoplasmic_reticulum] → H2O [endoplasmic_reticulum] + NADP+ [endoplasmic_reticulum] + 7Alpha,25-Dihydroxycholesterol [endoplasmic_reticulum]
   Genes: Cyp7b1

221. Cholest-5-ene-3beta,7alpha-diol:NAD+ 3-oxidoreductase Bile acid biosynthesis EC:1.1.1.181
   NADP+ [endoplasmic_reticulum] + 59.3856 prot_D3Z3X1 [cytoplasm] + 25-Hydroxycholesterol [endoplasmic_reticulum] → H+ [endoplasmic_reticulum] + NADPH [endoplasmic_reticulum] + 7Alpha-Hydroxycholest-4-En-3-One [endoplasmic_reticulum]
   Genes: Hsd3b7

222. Hydroxy-delta-5-steroid dehydrogenase, 3 beta- and steroid delta-isomerase 7 (reversible), EC 1.1.1.181
   H+ [endoplasmic_reticulum] + NADH [endoplasmic_reticulum] + 0.00238451 prot_O35469 [cytoplasm] + 7Alpha-Hydroxycholest-4-En-3-One [endoplasmic_reticulum] → NAD+ [endoplasmic_reticulum] + 20-Hydroxycholesterol [endoplasmic_reticulum]
   Genes: Hsd3b6

223. Hydroxy-delta-5-steroid dehydrogenase, 3 beta- and steroid delta-isomerase 7, EC 1.1.1.181
   NADP+ [endoplasmic_reticulum] + 59.3856 prot_D3Z3X1 [cytoplasm] + 20-Hydroxycholesterol [endoplasmic_reticulum] → H+ [endoplasmic_reticulum] + NADPH [endoplasmic_reticulum] + 7Alpha-Hydroxycholest-4-En-3-One [endoplasmic_reticulum]
   Genes: Hsd3b7

224. Hydroxy-delta-5-steroid dehydrogenase, 3 beta- and steroid delta-isomerase 7 (reversible), EC 1.1.1.181
   H+ [endoplasmic_reticulum] + NADH [endoplasmic_reticulum] + 0.00238934 prot_P24815 [cytoplasm] + 7Alpha-Hydroxycholest-4-En-3-One [endoplasmic_reticulum] → NAD+ [endoplasmic_reticulum] + 20-Hydroxycholesterol [endoplasmic_reticulum]
   Genes: Hsd3b1

225. Hydroxy-delta-5-steroid dehydrogenase, 3 beta- and steroid delta-isomerase 7, EC 1.1.1.181
   NAD+ [endoplasmic_reticulum] + 0.00238451 prot_O35469 [cytoplasm] + 20-Hydroxycholesterol [endoplasmic_reticulum] → H+ [endoplasmic_reticulum] + NADH [endoplasmic_reticulum] + 7Alpha-Hydroxycholest-4-En-3-One [endoplasmic_reticulum]
   Genes: Hsd3b6

226. Hydroxy-delta-5-steroid dehydrogenase, 3 beta- and steroid delta-isomerase 7 (reversible), EC 1.1.1.181
   H+ [endoplasmic_reticulum] + NADH [endoplasmic_reticulum] + 15.9406 prot_Q61694 [cytoplasm] + 7Alpha-Hydroxycholest-4-En-3-One [endoplasmic_reticulum] → NAD+ [endoplasmic_reticulum] + 20-Hydroxycholesterol [endoplasmic_reticulum]
   Genes: Hsd3b5

227. Hydroxy-delta-5-steroid dehydrogenase, 3 beta- and steroid delta-isomerase 7, EC 1.1.1.181
   NAD+ [endoplasmic_reticulum] + 0.00238934 prot_P24815 [cytoplasm] + 20-Hydroxycholesterol [endoplasmic_reticulum] → H+ [endoplasmic_reticulum] + NADH [endoplasmic_reticulum] + 7Alpha-Hydroxycholest-4-En-3-One [endoplasmic_reticulum]
   Genes: Hsd3b1

228. Hydroxy-delta-5-steroid dehydrogenase, 3 beta- and steroid delta-isomerase 7 (reversible), EC 1.1.1.181
   H+ [endoplasmic_reticulum] + NADH [endoplasmic_reticulum] + 0.00238758 prot_P26150 [cytoplasm] + 7Alpha-Hydroxycholest-4-En-3-One [endoplasmic_reticulum] → NAD+ [endoplasmic_reticulum] + 20-Hydroxycholesterol [endoplasmic_reticulum]
   Genes: Hsd3b3

229. Hydroxy-delta-5-steroid dehydrogenase, 3 beta- and steroid delta-isomerase 7, EC 1.1.1.181
   NAD+ [endoplasmic_reticulum] + 15.9406 prot_Q61694 [cytoplasm] + 20-Hydroxycholesterol [endoplasmic_reticulum] → H+ [endoplasmic_reticulum] + NADH [endoplasmic_reticulum] + 7Alpha-Hydroxycholest-4-En-3-One [endoplasmic_reticulum]
   Genes: Hsd3b5

230. Hydroxy-delta-5-steroid dehydrogenase, 3 beta- and steroid delta-isomerase 7 (reversible), EC 1.1.1.181
   H+ [endoplasmic_reticulum] + NADH [endoplasmic_reticulum] + 0.00238145 prot_P26149 [cytoplasm] + 7Alpha-Hydroxycholest-4-En-3-One [endoplasmic_reticulum] → NAD+ [endoplasmic_reticulum] + 20-Hydroxycholesterol [endoplasmic_reticulum]
   Genes: Hsd3b2

231. Hydroxy-delta-5-steroid dehydrogenase, 3 beta- and steroid delta-isomerase 7, EC 1.1.1.181
   NAD+ [endoplasmic_reticulum] + 0.00238758 prot_P26150 [cytoplasm] + 20-Hydroxycholesterol [endoplasmic_reticulum] → H+ [endoplasmic_reticulum] + NADH [endoplasmic_reticulum] + 7Alpha-Hydroxycholest-4-En-3-One [endoplasmic_reticulum]
   Genes: Hsd3b3

232. Hydroxy-delta-5-steroid dehydrogenase, 3 beta- and steroid delta-isomerase 7 (reversible), EC 1.1.1.181
   H+ [endoplasmic_reticulum] + NADH [endoplasmic_reticulum] + 2148.46 prot_Q3UIU9 [cytoplasm] + 7Alpha-Hydroxycholest-4-En-3-One [endoplasmic_reticulum] → NAD+ [endoplasmic_reticulum] + 20-Hydroxycholesterol [endoplasmic_reticulum]
   Genes: Hsd3b4

233. Hydroxy-delta-5-steroid dehydrogenase, 3 beta- and steroid delta-isomerase 7, EC 1.1.1.181
   NAD+ [endoplasmic_reticulum] + 0.00238145 prot_P26149 [cytoplasm] + 20-Hydroxycholesterol [endoplasmic_reticulum] → H+ [endoplasmic_reticulum] + NADH [endoplasmic_reticulum] + 7Alpha-Hydroxycholest-4-En-3-One [endoplasmic_reticulum]
   Genes: Hsd3b2

234. Hydroxy-delta-5-steroid dehydrogenase, 3 beta- and steroid delta-isomerase 7 (reversible), EC 1.1.1.181
   H+ + NADH + 7Alpha-Hydroxycholest-4-En-3-One → NAD+ + 20-Hydroxycholesterol  (endoplasmic_reticulum)
   Genes: Hsd3b8

235. Hydroxy-delta-5-steroid dehydrogenase, 3 beta- and steroid delta-isomerase 7, EC 1.1.1.181
   NAD+ [endoplasmic_reticulum] + 202.12 prot_Q3UIU9 [cytoplasm] + 20-Hydroxycholesterol [endoplasmic_reticulum] → H+ [endoplasmic_reticulum] + NADH [endoplasmic_reticulum] + 7Alpha-Hydroxycholest-4-En-3-One [endoplasmic_reticulum]
   Genes: Hsd3b4

236. Sterol 12-alpha-hydroxylase, EC 1.14.13.95
   H+ [endoplasmic_reticulum] + NADPH [endoplasmic_reticulum] + Oxygen [endoplasmic_reticulum] + 4.97963 prot_O88962 [cytoplasm] + 7Alpha-Hydroxycholest-4-En-3-One [endoplasmic_reticulum] → H2O [endoplasmic_reticulum] + NADP+ [endoplasmic_reticulum] + 7Alpha,12Alpha-Dihydroxycholest-4-En-3-One [endoplasmic_reticulum]
   Genes: Cyp8b1

237. Active transport
   ATP [endoplasmic_reticulum] + H2O [endoplasmic_reticulum] + 7Alpha,12Alpha-Dihydroxycholest-4-En-3-One [endoplasmic_reticulum] → ADP [endoplasmic_reticulum] + H+ [endoplasmic_reticulum] + Orthophosphate [endoplasmic_reticulum] + 7Alpha,12Alpha-Dihydroxycholest-4-En-3-One [cytoplasm]

238. Aldo-keto reductase family 1, member D1 (delta 4-3-ketosteroid-5-beta-reductase), EC 1.3.99.6
   H+ + NADPH + 5.75463 prot_Q8VCX1 + 7Alpha,12Alpha-Dihydroxycholest-4-En-3-One → NADP+ + 7Alpha,12Alpha-Dihydroxy-5Beta-Cholestan-3-One  (cytoplasm)
   Genes: Akr1d1

239. Aldo-keto reductase family 1, member C4 (chlordecone reductase; 3-alpha hydroxysteroid dehydrogenase, type I; dihydrodiol dehydrogenase 4), EC 1.1.1.50
   H+ + NADH + 292.567 prot_A0A1Y7VNR7 + 7Alpha,12Alpha-Dihydroxy-5Beta-Cholestan-3-One → NAD+ + 5Beta-Cholestane-3Alpha,7Alpha,12Alpha-Triol  (cytoplasm)
   Genes: Akr1c6

240. 5Beta-Cholestane-3Alpha, 7Alpha, 12Alpha-Triol, NADPH:Oxygen Oxidoreductase (26-Hydroxylating) Bile Acid Biosynthesis
   H+ + NADPH + Oxygen + 2.73962 prot_Q99LX3 + 5Beta-Cholestane-3Alpha,7Alpha,12Alpha-Triol → H2O + NADP+ + 5Beta-Cholestane-3Alpha,7Alpha,12Alpha,26-Tetrol  (cytoplasm)
   Genes: Cyp27a1

241. RE2625
   NAD+ + 0.910841 prot_standard + 5Beta-Cholestane-3Alpha,7Alpha,12Alpha,26-Tetrol → 3Alpha,7Alpha,12Alpha-Trihydroxy-5Beta-Cholestan-27-Al + H+ + NADH  (cytoplasm)

242. RE2625 (reversible)
   3Alpha,7Alpha,12Alpha-Trihydroxy-5Beta-Cholestan-27-Al + H+ + NADH + 0.910841 prot_standard → NAD+ + 5Beta-Cholestane-3Alpha,7Alpha,12Alpha,26-Tetrol  (cytoplasm)

243. RE3251
   H+ + NADPH + Oxygen + 0.910841 prot_standard + 5Beta-Cholestane-3Alpha,7Alpha,12Alpha,26-Tetrol → 5Beta-Cholestane-3Alpha,7Alpha,12Alpha,27,27-Pentaol + H2O + NADP+  (cytoplasm)

244. RE3252
   5Beta-Cholestane-3Alpha,7Alpha,12Alpha,27,27-Pentaol + 0.910841 prot_standard → 3Alpha,7Alpha,12Alpha-Trihydroxy-5Beta-Cholestan-27-Al + H2O  (cytoplasm)

245. RE2626
   3Alpha,7Alpha,12Alpha-Trihydroxy-5Beta-Cholestan-27-Al + H2O + NADP+ + 0.910841 prot_standard → 2 H+ + NADPH + 3Alpha,7Alpha,12Alpha-Trihydroxy-5Beta-Cholestanoate  (cytoplasm)

246. Cholate Coenzyme A Ligase
   ATP + CoA + 91.7931 prot_Q4LDG0 + 3Alpha,7Alpha,12Alpha-Trihydroxy-5Beta-Cholestanoate → AMP + (25R)-3Alpha,7Alpha,12Alpha-Trihydroxy-5Beta-Cholestan-26-Oyl Coenzyme A + Diphosphate  (cytoplasm)
   Genes: Slc27a5

247. Cholate Coenzyme A Ligase
   ATP + CoA + 5.5421 prot_O35488 + 3Alpha,7Alpha,12Alpha-Trihydroxy-5Beta-Cholestanoate → AMP + (25R)-3Alpha,7Alpha,12Alpha-Trihydroxy-5Beta-Cholestan-26-Oyl Coenzyme A + Diphosphate  (cytoplasm)
   Genes: Slc27a2

248. RE2626 (reversible)
   2 H+ + NADPH + 0.910841 prot_standard + 3Alpha,7Alpha,12Alpha-Trihydroxy-5Beta-Cholestanoate → 3Alpha,7Alpha,12Alpha-Trihydroxy-5Beta-Cholestan-27-Al + H2O + NADP+  (cytoplasm)

249. RE3252 (reversible)
   3Alpha,7Alpha,12Alpha-Trihydroxy-5Beta-Cholestan-27-Al + H2O + 0.910841 prot_standard → 5Beta-Cholestane-3Alpha,7Alpha,12Alpha,27,27-Pentaol  (cytoplasm)

250. Aldehyde Dehydrogenase (NAD+) (reversible)
   3Alpha,7Alpha,12Alpha-Trihydroxy-5Beta-Cholestan-27-Al + H2O + NAD+ + 0.2203 prot_A7VL18 → 2 H+ + NADH + 3Alpha,7Alpha,12Alpha-Trihydroxy-5Beta-Cholestanoate  (cytoplasm)
   Genes: Aldh9a1

251. Aldehyde Dehydrogenase (NAD+)
   2 H+ + NADH + 0.2203 prot_A7VL18 + 3Alpha,7Alpha,12Alpha-Trihydroxy-5Beta-Cholestanoate → 3Alpha,7Alpha,12Alpha-Trihydroxy-5Beta-Cholestan-27-Al + H2O + NAD+  (cytoplasm)
   Genes: Aldh9a1

252. Aldehyde Dehydrogenase (NAD+) (reversible)
   3Alpha,7Alpha,12Alpha-Trihydroxy-5Beta-Cholestan-27-Al + H2O + NAD+ + 1.4112 prot_B7ZN13 → 2 H+ + NADH + 3Alpha,7Alpha,12Alpha-Trihydroxy-5Beta-Cholestanoate  (cytoplasm)
   Genes: Aldh3a1

253. Aldehyde Dehydrogenase (NAD+)
   2 H+ + NADH + 6.67028 prot_B7ZN13 + 3Alpha,7Alpha,12Alpha-Trihydroxy-5Beta-Cholestanoate → 3Alpha,7Alpha,12Alpha-Trihydroxy-5Beta-Cholestan-27-Al + H2O + NAD+  (cytoplasm)
   Genes: Aldh3a1

254. 3alpha,7alpha,12alpha-Trihydroxy-5beta-cholestane:NADP+ oxidoreductase (B-specific); 3alpha,7alpha,12alpha-Trihydroxy-5beta-cholestane:NADP+ oxidoreductase Bile acid biosynthesis EC:1.1.1.50
   NADP+ + 111.258 prot_A0A1Y7VNR7 + 5Beta-Cholestane-3Alpha,7Alpha,12Alpha-Triol → H+ + NADPH + 7Alpha,12Alpha-Dihydroxy-5Beta-Cholestan-3-One  (cytoplasm)
   Genes: Akr1c6

255. 3alpha,7alpha,12alpha-Trihydroxy-5beta-cholestane:NADP+ oxidoreductase (B-specific); 3alpha,7alpha,12alpha-Trihydroxy-5beta-cholestane:NADP+ oxidoreductase Bile acid biosynthesis EC:1.1.1.50 (reversible)
   H+ + NADPH + 197.483 prot_A0A1Y7VNR7 + 7Alpha,12Alpha-Dihydroxy-5Beta-Cholestan-3-One → NADP+ + 5Beta-Cholestane-3Alpha,7Alpha,12Alpha-Triol  (cytoplasm)
   Genes: Akr1c6

256. Sterol 12-alpha-hydroxylase (nadh)
   H+ [endoplasmic_reticulum] + NADH [endoplasmic_reticulum] + Oxygen [endoplasmic_reticulum] + 18.6845 prot_O88962 [cytoplasm] + 7Alpha-Hydroxycholest-4-En-3-One [endoplasmic_reticulum] → H2O [endoplasmic_reticulum] + NAD+ [endoplasmic_reticulum] + 7Alpha,12Alpha-Dihydroxycholest-4-En-3-One [endoplasmic_reticulum]
   Genes: Cyp8b1

257. RE2814 (reversible)
   H+ [endoplasmic_reticulum] + NADH [endoplasmic_reticulum] + 0.910841 prot_standard [cytoplasm] + 7Alpha-Hydroxycholest-4-En-3-One [endoplasmic_reticulum] → NAD+ [endoplasmic_reticulum] + 27-Hydroxycholesterol [endoplasmic_reticulum]

Subsystem: Bile acid synthesis